Organism: Saccharomyces cerevisiae
Category: Metabolic

Summary
The biosynthesis of cardiolipin (CL) begins in the endoplasmic reticulum. Glycerone phosphate interacts with an NADPH resulting in the release of NADP and glycerol 3-phosphate. Glycerol 3-phosphate reacts with glycerol-3-phosphate O-acyltransferase resulting in the release of 1-acyl-sn-glycerol 3-phosphate (lysophosphatidic acid or LysoPA). The resulting compound reacts with an acyl-CoA via lysophosphatidate acyltransferase, resulting in the release of a phosphatidic acid (PA or 1,2-diacyl-sn-glycerol 3-phosphate). Phosphatidic acid is transported to the mitochondrial outer membrane. Once in, it gets transported into the mitochondrial inner membrane. The phosphatidic acid reacts with cytidine triphosphate through a phosphatidate cytidyltransferase resulting in the release of a CDP-diacylglycerol (CDP-DG). The resulting compound reacts with a glycerol 3-phosphate through a CDP-diacylglycerol-glycerol-3-phosphate 3-phosphatidyltransferase resulting in the release of cytidine monophosphate and phosphatidylglycerophosphate (PGP). PGP reacts with phosphatidylglycerophosphatase GEP4 resulting in the release of phosphatidylglycerol (PG). PG reacts with a CDP-DG through a cardiolipin synthase resulting in the release of CL and cytidine monophosphate. Cardiolipin remodelling begins with the removal of an acyl chain to form 1-monolysocardiolipin (1-MLCL) via the lipase Cld1p. This is followed by the enzyme Taz1p transferring an acyl chain from a phospholipid (e.g. phosphatidylcholine) to reform cardiolipin.

Steps
1. Hydrogen Ion + Glycerone phosphate + NADPH => NADP + Glycerol 3-phosphate
2. (2E)-Hexadecenoyl-CoA + Glycerol 3-phosphate => Coenzyme A + 1-palmitoylglycerol 3-phosphate; catalysed by Glycerol-3-phosphate O-acyltransferase (GPT2, SCT1)
3. Palmityl-CoA + 1-palmitoylglycerol 3-phosphate => Coenzyme A + PA(14:1(11Z)/18:0); catalysed by oleoyl-CoA: lysophosphatidate acyltransferase (LOA1, ALE1, TGL4, SLC1, TGL5)
4. Transport: PA(14:1(11Z)/18:0) [Endoplasmic Reticulum] => PA(14:1(11Z)/18:0) [Mitochondrial Outer Membrane]; transporter: ERMES COMPLEX (MMM1, MDM12, MDM10, MDM34)
5. Transport: PA(14:1(11Z)/18:0) [Mitochondrial Outer Membrane] => PA(14:1(11Z)/18:0) [Inner Membrane]; transporter: Ups1/Mdm35p heterodimer (UPS1, MDM35)
6. Cytidine triphosphate + Hydrogen Ion + PA(14:1(11Z)/18:0) => CDP-DG(14:1(11Z)/18:0) + Pyrophosphate; catalysed by Phosphatidate cytidylyltransferase (CDS1, TAM41); EC 2.7.7.41
7. CDP-DG(14:1(11Z)/18:0) + Glycerol 3-phosphate => Cytidine monophosphate + Hydrogen Ion + PGP(14:1(11Z)/18:0); catalysed by CDP-diacylglycerol--glycerol-3-phosphate 3-phosphatidyltransferase (PGS1); EC 2.7.8.5
8. Water + PGP(14:1(11Z)/18:0) => PG(14:1(11Z)/18:0) + Phosphate; catalysed by Phosphatidylglycerophosphatase GEP4, mitochondrial (GEP4); EC 3.1.3.27
9. PG(14:1(11Z)/18:0) + CDP-DG(20:0/20:1(13Z)) => Cytidine monophosphate + CL(14:1(11Z)/18:0/20:0/20:1(13Z)) + Hydrogen Ion; catalysed by Cardiolipin synthase (CMP-forming) (CRD1); EC 2.7.8.41
10. CL(14:1(11Z)/18:0/20:0/20:1(13Z)) => CL(14:1(11Z)/18:0/20:0/20:1(13Z)) (the change is not specified)
11. CL(14:1(11Z)/18:0/20:0/20:1(13Z)) => 1-MLCL(0:0/16:0/16:0/16:0); catalysed by lipase Cldp1 (CENPK1137D_3078)
12. 1-MLCL(0:0/16:0/16:0/16:0) => 2-MLCL(16:0/16:0/16:0/0:0)
13. 2-MLCL(16:0/16:0/16:0/0:0) => 2-MLCL(16:0/16:0/16:0/0:0) (the change is not specified)
14. 2-MLCL(16:0/16:0/16:0/0:0) => CL(14:1(11Z)/18:0/20:0/20:1(13Z)); catalysed by transacylase Taz1p (CENPK1137D_1833)

Proteins
Glycerol-3-phosphate O-acyltransferase 2 (GPT2, P36148); Glycerol-3-phosphate O-acyltransferase 1 (SCT1, P32784); acyl-CoA:lyso-phospholipid acyltransferase (ALE1, Q08548); Probable 1-acyl-sn-glycerol-3-phosphate acyltransferase (SLC1, P33333); Lipase 4 (TGL4, P36165); Lysophosphatidic acid:oleoyl-CoA acyltransferase 1 (LOA1, Q06508); Lipase 5 (TGL5, Q12043); CDP-diacylglycerol--glycerol-3-phosphate 3-phosphatidyltransferase (PGS1, P25578); Phosphatidate cytidylyltransferase, mitochondrial (TAM41, P53230); Phosphatidylglycerophosphatase GEP4, mitochondrial (GEP4, P38812); Protein UPS1, mitochondrial (UPS1, Q05776); Mitochondrial distribution and morphology protein 34 (MDM34, P53083); Phosphatidate cytidylyltransferase (CDS1, P38221); Mitochondrial distribution and morphology protein 35 (MDM35, O60200); Maintenance of mitochondrial morphology protein 1 (MMM1, P41800); Mitochondrial distribution and morphology protein 10 (MDM10, P18409); Mitochondrial distribution and morphology protein 12 (MDM12, Q92328); Cardiolipin synthase (CMP-forming) (CRD1, Q07560); lipase Cldp1 (CENPK1137D_3078, N1P9W4); transacylase Taz1p (CENPK1137D_1833, N1NWI7)

Metabolites
(2E)-Hexadecenoyl-CoA; 1-MLCL(0:0/16:0/16:0/16:0); 1-palmitoylglycerol 3-phosphate; 2-MLCL(16:0/16:0/16:0/0:0); CDP-DG(14:1(11Z)/18:0); CDP-DG(20:0/20:1(13Z)); CL(14:1(11Z)/18:0/20:0/20:1(13Z)); Coenzyme A; Cytidine monophosphate; Cytidine triphosphate; Glycerol 3-phosphate; Glycerone phosphate; Hydrogen Ion; NADP; NADPH; PA(14:1(11Z)/18:0); PG(14:1(11Z)/18:0); PGP(14:1(11Z)/18:0); Palmityl-CoA; Phosphate; Pyrophosphate; Water

Pathway: Cardiolipin Biosynthesis CL(14:1(11Z)/18:0/20:0/20:1(13Z)) (SMP0009406, PW010264)